One subsystem of VYCS01-draft (chinnyy/Gapseq_sponge_MAGs), a genome-scale metabolic model of an organism or community that the file does not name: 7 reactions and 2 genes.

1. D-glucose-6-phosphate aldose-ketose-isomerase, EC 5.3.1.9
   D-glucose-6-phosphate <=> D-fructose-6-phosphate  (cytosol)
   Genes: contig_1_394421_393117

2. L-glutamine:D-fructose-6-phosphate isomerase (deaminating), EC 2.6.1.16, 5.3.1.19
   L-Glutamine + D-fructose-6-phosphate <=> L-Glutamate + D-Glucosamine phosphate  (cytosol)
   Genes: contig_1_267604_269355

3. L-glutamine:D-fructose-6-phosphate isomerase (deaminating), EC 2.6.1.16, 5.3.1.19
   L-Glutamine + 6-O-phosphonato-beta-D-fructofuranose <=> L-Glutamate + D-Glucosamine phosphate  (cytosol)
   Genes: contig_1_267604_269355

4. D-Glucosamine 1-phosphate 1,6-phosphomutase, EC 5.4.2.10
   D-Glucosamine1-phosphate <=> D-Glucosamine phosphate  (cytosol)
   Genes: contig_1_394421_393117

5. beta-D-Glucose 6-phosphate ketol-isomerase, EC 5.3.1.9
   beta-D-Glucose 6-phosphate <=> D-fructose-6-phosphate  (cytosol)
   Genes: contig_1_394421_393117

6. alpha-D-Glucose 6-phosphate ketol-isomerase, EC 5.3.1.9
   D-glucose-6-phosphate <=> beta-D-Glucose 6-phosphate  (cytosol)
   Genes: contig_1_394421_393117

7. alpha-D-Glucose 6-phosphate ketol-isomerase, EC 5.3.1.9
   6-O-phosphonato-alpha-D-glucopyranose <=> 6-O-phosphonato-beta-D-fructofuranose  (cytosol)
   Genes: contig_1_394421_393117

Subsystem: UDP-N-acetyl-D-glucosamine biosynthesis I